Sulfur metabolism in an organism or community that the file does not name
Subsystem of SRR9274718.asm1 (Gibbons-Lab/2021_microbiome_course_data), a genome-scale metabolic model of an organism or community that the file does not name. It holds 4 reactions.
The model file names no subsystems; reactions are grouped by the subsystem or pathway that their identifiers have in BiGG, VMH, KEGG or MetaCyc, so a group may be only a fragment of its pathway.

1. FMNH2 dependent monooxygenase
   Reduced FMN + O2 + Taurine → Aminoacetaldehyde + FMN C17H19N4O9P + H2O + H+ + Sulfite  (cytosol)
   MetaNetX MNXR99498

2. Aminoacetaldehyde oxidation
   Aminoacetaldehyde + H2O + Nicotinamide adenine dinucleotide ⇌ Glycine + 2 H+ + Nicotinamide adenine dinucleotide - reduced  (cytosol)
   MetaNetX MNXR95752

3. Metanesulfonate reductase  NADPH2, EC 1.8.2.2
   Methanethiol + 3 H2O + 3 Nicotinamide adenine dinucleotide phosphate ⇌ 4 H+ + Methanesulfonate + 3 Nicotinamide adenine dinucleotide phosphate - reduced  (cytosol)
   MetaNetX MNXR101743

4. PAPSSH, EC 3.6.2.2
   2 H+ + Adenosine 3',5'-bisphosphate + Sulfate ⇌ H2O + 3'-Phosphoadenylyl sulfate  (cytosol)
   Rhea 11232, 11233; KEGG R00507; MetaNetX MNXR102378